Mergem of draft translated to metanetx (mergem v1.1.0) (natJimenez/eukaryo_methods): Transport (part 16 of 19)
Organism: an organism or community that the file does not name
2064 reactions and 381 genes.
The model file names no subsystems; reactions are grouped by the subsystem or pathway that their identifiers have in BiGG, VMH, KEGG or MetaCyc, so a group may be only a fragment of its pathway.

reaction | equation | compartment | EC | gene rule | PMID
MNXR101109: Transport into the mitochondria (carnitine) | Alpha-linolenyl carnitine [cytosol] ⇌ Alpha-linolenyl carnitine [mitochondrion] | several | - | gp___ONE____ZERO____ZERO____SEVEN____SIX____FIVE____ZERO____ZERO____ZERO__ | -
MNXR159469: Efflux of losartan by P-gp from the enterocytes into lumen | ATP [cytosol] + H2O [cytosol] + Losartan [cytosol] → Losartan [extracellular] + ADP [cytosol] + H+ [cytosol] + Phosphate [cytosol] | several | - | gp___ONE____ZERO____ZERO____SIX____EIGHT____TWO____FIVE____THREE____SIX__ | -
MNXR159478: Efflux of lovastatin acid by P-gp from the enterocytes into lumen | ATP [cytosol] + H2O [cytosol] + Lovastatin-hydroxyacid form [cytosol] → Lovastatin-hydroxyacid form [extracellular] + ADP [cytosol] + H+ [cytosol] + Phosphate [cytosol] | several | - | gp___ONE____ZERO____ZERO____SIX____EIGHT____TWO____FIVE____THREE____SIX__ | -
MNXR159484: Efflux of lovastatin lactone by P-gp from the enterocytes into lumen | H2O [cytosol] + ATP [cytosol] + Lovastatin lactone form [cytosol] → Lovastatin lactone form [extracellular] + ADP [cytosol] + H+ [cytosol] + Phosphate [cytosol] | several | - | gp___ONE____ZERO____ZERO____SIX____EIGHT____TWO____FIVE____THREE____SIX__ | -
MNXR159487: Transport of LysArgLeu, Extracellular | Lysyl-Arginyl-Leucine [extracellular] + H+ [extracellular] ⇌ Lysyl-Arginyl-Leucine [cytosol] + H+ [cytosol] | several | - | gp___ONE____ZERO____ZERO____SEVEN____SIX____ZERO____EIGHT____TWO____SIX__ or gp___ONE____ZERO____ZERO____SEVEN____SIX____SIX____ZERO____ZERO____ONE__ | -
MNXR159489: Transport of LysCysHis, Extracellular | Lysyl-Cysteinyl-Histidine [extracellular] + H+ [extracellular] ⇌ Lysyl-Cysteinyl-Histidine [cytosol] + H+ [cytosol] | several | - | gp___ONE____ZERO____ZERO____SEVEN____SIX____ZERO____EIGHT____TWO____SIX__ or gp___ONE____ZERO____ZERO____SEVEN____SIX____SIX____ZERO____ZERO____ONE__ | -
MNXR159491: Transport of LysGlnPhe, Extracellular | Lysyl-Glutaminyl-Phenylalanine [extracellular] + H+ [extracellular] ⇌ Lysyl-Glutaminyl-Phenylalanine [cytosol] + H+ [cytosol] | several | - | gp___ONE____ZERO____ZERO____SEVEN____SIX____ZERO____EIGHT____TWO____SIX__ or gp___ONE____ZERO____ZERO____SEVEN____SIX____SIX____ZERO____ZERO____ONE__ | -
MNXR159493: Transport of LysGluGlu, Extracellular | Lysyl-Glutamyl-Glutamate [extracellular] + H+ [extracellular] ⇌ Lysyl-Glutamyl-Glutamate [cytosol] + H+ [cytosol] | several | - | gp___ONE____ZERO____ZERO____SEVEN____SIX____ZERO____EIGHT____TWO____SIX__ or gp___ONE____ZERO____ZERO____SEVEN____SIX____SIX____ZERO____ZERO____ONE__ | -
MNXR159496: Transport of LysLysLys, Extracellular | Lysyl-Lysyl-Lysine [extracellular] + H+ [extracellular] ⇌ Lysyl-Lysyl-Lysine [cytosol] + H+ [cytosol] | several | - | gp___ONE____ZERO____ZERO____SEVEN____SIX____ZERO____EIGHT____TWO____SIX__ or gp___ONE____ZERO____ZERO____SEVEN____SIX____SIX____ZERO____ZERO____ONE__ | -
MNXR159498: Transport of LysPheIle, Extracellular | Lysyl-Phenylalanyl-Isoleucine [extracellular] + H+ [extracellular] ⇌ Lysyl-Phenylalanyl-Isoleucine [cytosol] + H+ [cytosol] | several | - | gp___ONE____ZERO____ZERO____SEVEN____SIX____ZERO____EIGHT____TWO____SIX__ or gp___ONE____ZERO____ZERO____SEVEN____SIX____SIX____ZERO____ZERO____ONE__ | -
MNXR159503: Transport of LysTrpArg, Extracellular | Lysyl-Tryptophanyl-Arginine [extracellular] + H+ [extracellular] ⇌ Lysyl-Tryptophanyl-Arginine [cytosol] + H+ [cytosol] | several | - | gp___ONE____ZERO____ZERO____SEVEN____SIX____ZERO____EIGHT____TWO____SIX__ or gp___ONE____ZERO____ZERO____SEVEN____SIX____SIX____ZERO____ZERO____ONE__ | -
MNXR159505: Transport of LystyrIle, Extracellular | Lysyl-Tyrosyl-Isoleucine [extracellular] + H+ [extracellular] ⇌ Lysyl-Tyrosyl-Isoleucine [cytosol] + H+ [cytosol] | several | - | gp___ONE____ZERO____ZERO____SEVEN____SIX____ZERO____EIGHT____TWO____SIX__ or gp___ONE____ZERO____ZERO____SEVEN____SIX____SIX____ZERO____ZERO____ONE__ | -
MNXR159507: Transport of LysValPhe, Extracellular | Lysyl-Valyl-Phenylalanine [extracellular] + H+ [extracellular] ⇌ Lysyl-Valyl-Phenylalanine [cytosol] + H+ [cytosol] | several | - | gp___ONE____ZERO____ZERO____SEVEN____SIX____ZERO____EIGHT____TWO____SIX__ or gp___ONE____ZERO____ZERO____SEVEN____SIX____SIX____ZERO____ZERO____ONE__ | -
MNXR159509: Transport of LysValTrp, Extracellular | Lysyl-Valyl-Tryptophan [extracellular] + H+ [extracellular] ⇌ Lysyl-Valyl-Tryptophan [cytosol] + H+ [cytosol] | several | - | gp___ONE____ZERO____ZERO____SEVEN____SIX____ZERO____EIGHT____TWO____SIX__ or gp___ONE____ZERO____ZERO____SEVEN____SIX____SIX____ZERO____ZERO____ONE__ | -
MNXR191973: Maltose transport (uniport) | Maltose [extracellular] ⇌ Maltose [cytosol] | several | - | gp___ONE____ZERO____ZERO____SEVEN____SEVEN____ZERO____FIVE____SEVEN____ZERO__ | -
MNXR145540: Mannose transport (uniport) | D-Mannose [extracellular] ⇌ D-Mannose [cytosol] | several | - | gp___ONE____ZERO____ZERO____SEVEN____FIVE____THREE____FIVE____ZERO____SIX__ or gp___ONE____ZERO____ZERO____SEVEN____SEVEN____ZERO____FIVE____SEVEN____ZERO__ or gp___ONE____ZERO____ZERO____SEVEN____FIVE____ZERO____NINE____ZERO____EIGHT__ | -
MNXR101404: D-mannose transport via sodium cotransport | D-Mannose [extracellular] + Sodium [extracellular] ⇌ Sodium [cytosol] + D-Mannose [cytosol] | several | - | gp___ONE____ZERO____ZERO____SEVEN____FIVE____ZERO____EIGHT____TWO____FIVE__ or gp___ONE____ZERO____ZERO____SEVEN____FIVE____EIGHT____NINE____NINE____NINE__ | -
MNXR159579: Efflux of midazolam by P-gp from the enterocytes into lumen | H2O [cytosol] + ATP [cytosol] + Midazolam [cytosol] → H+ [cytosol] + ADP [cytosol] + Midazolam [extracellular] + Phosphate [cytosol] | several | - | gp___ONE____ZERO____ZERO____SIX____EIGHT____TWO____FIVE____THREE____SIX__ | -
MNXR159586: Transport of MetArgLeu, Extracellular | Methionyl-Arginyl-Leucine [extracellular] + H+ [extracellular] ⇌ Methionyl-Arginyl-Leucine [cytosol] + H+ [cytosol] | several | - | gp___ONE____ZERO____ZERO____SEVEN____SIX____ZERO____EIGHT____TWO____SIX__ or gp___ONE____ZERO____ZERO____SEVEN____SIX____SIX____ZERO____ZERO____ONE__ | -
MNXR159588: Transport of MetAsntyr, Extracellular | Methionyl-Asparaginyl-Tyrosine [extracellular] + H+ [extracellular] ⇌ Methionyl-Asparaginyl-Tyrosine [cytosol] + H+ [cytosol] | several | - | gp___ONE____ZERO____ZERO____SEVEN____SIX____ZERO____EIGHT____TWO____SIX__ or gp___ONE____ZERO____ZERO____SEVEN____SIX____SIX____ZERO____ZERO____ONE__ | -
MNXR159594: Transport of MetGlntyr, Extracellular | Methionyl-Glutaminyl-Tyrosine [extracellular] + H+ [extracellular] ⇌ Methionyl-Glutaminyl-Tyrosine [cytosol] + H+ [cytosol] | several | - | gp___ONE____ZERO____ZERO____SEVEN____SIX____ZERO____EIGHT____TWO____SIX__ or gp___ONE____ZERO____ZERO____SEVEN____SIX____SIX____ZERO____ZERO____ONE__ | -
MNXR159596: Transport of MetGlyArg, Extracellular | Methionyl-Glycyl-Arginine [extracellular] + H+ [extracellular] ⇌ Methionyl-Glycyl-Arginine [cytosol] + H+ [cytosol] | several | - | gp___ONE____ZERO____ZERO____SEVEN____SIX____ZERO____EIGHT____TWO____SIX__ or gp___ONE____ZERO____ZERO____SEVEN____SIX____SIX____ZERO____ZERO____ONE__ | -
MNXR159598: Transport of MetHisLys, Extracellular | Methionyl-Histidyl-Lysine [extracellular] + H+ [extracellular] ⇌ Methionyl-Histidyl-Lysine [cytosol] + H+ [cytosol] | several | - | gp___ONE____ZERO____ZERO____SEVEN____SIX____ZERO____EIGHT____TWO____SIX__ or gp___ONE____ZERO____ZERO____SEVEN____SIX____SIX____ZERO____ZERO____ONE__ | -
MNXR159601: Transport of MetMetIle, Extracellular | Methionyl-Methionyl-Isoleucine [extracellular] + H+ [extracellular] ⇌ Methionyl-Methionyl-Isoleucine [cytosol] + H+ [cytosol] | several | - | gp___ONE____ZERO____ZERO____SEVEN____SIX____ZERO____EIGHT____TWO____SIX__ or gp___ONE____ZERO____ZERO____SEVEN____SIX____SIX____ZERO____ZERO____ONE__ | -
MNXR159604: Transport of MetPheArg, Extracellular | Methionyl-Phenylalanyl-Arginine [extracellular] + H+ [extracellular] ⇌ Methionyl-Phenylalanyl-Arginine [cytosol] + H+ [cytosol] | several | - | gp___ONE____ZERO____ZERO____SEVEN____SIX____ZERO____EIGHT____TWO____SIX__ or gp___ONE____ZERO____ZERO____SEVEN____SIX____SIX____ZERO____ZERO____ONE__ | -
MNXR159606: Transport of MetTrpPhe, Extracellular | Methionyl-Tryptophanyl-Phenylalanine [extracellular] + H+ [extracellular] ⇌ Methionyl-Tryptophanyl-Phenylalanine [cytosol] + H+ [cytosol] | several | - | gp___ONE____ZERO____ZERO____SEVEN____SIX____ZERO____EIGHT____TWO____SIX__ or gp___ONE____ZERO____ZERO____SEVEN____SIX____SIX____ZERO____ZERO____ONE__ | -
MNXR156933: Facilitated Diffusion Through Uniport Oct1 into Extracellular Space | N-Methylhistamine [cytosol] ⇌ N-Methylhistamine [extracellular] | several | - | gp___ONE____ZERO____ZERO____SEVEN____SIX____THREE____SEVEN____SEVEN____FIVE__ | -
MNXR156938: N (8)-Acetylspermidinium Transport, Cytosol | N8-Acetylspermidine [cytosol] ⇌ N8-Acetylspermidine [extracellular] | several | - | gp___ONE____ZERO____ZERO____SEVEN____SIX____THREE____TWO____ZERO____THREE__ | -
MNXR101858: Transport of Nicotinate | H+ [extracellular] + Nicotinate [extracellular] → H+ [cytosol] + Nicotinate [cytosol] | several | - | gp___ONE____ONE____THREE____EIGHT____THREE____ZERO____SIX____SEVEN____SIX__ or gp___ONE____ZERO____ZERO____SEVEN____SEVEN____FOUR____FOUR____EIGHT____FOUR__ | -
MNXR159740: Nicotinate Transport by Smct1 | Sodium [extracellular] + Nicotinate [extracellular] ⇌ Sodium [cytosol] + Nicotinate [cytosol] | several | - | gp___ONE____ZERO____ZERO____SEVEN____SEVEN____THREE____TWO____ONE____SEVEN__ | -
MNXR101804: Sodium transport (uniport) | Sodium [extracellular] ⇌ Sodium [cytosol] | several | - | gp___ONE____ZERO____ZERO____SEVEN____FIVE____NINE____TWO____SEVEN____THREE__ or gp___ONE____ZERO____ZERO____SEVEN____SIX____SEVEN____TWO____EIGHT____ONE__ or gp___ONE____ZERO____ZERO____SEVEN____FIVE____THREE____SIX____ZERO____FOUR__ | -
MNXR101803: Sodium proton antiporter (H:NA is 1:1) | Sodium [cytosol] + H+ [Golgi apparatus] ⇌ Sodium [Golgi apparatus] + H+ [cytosol] | several | - | gp___ONE____ZERO____ZERO____SEVEN____SIX____NINE____NINE____EIGHT____ONE__ or gp___ONE____ZERO____ZERO____SEVEN____FIVE____NINE____SIX____ONE____ONE__ or gp___ONE____ZERO____ZERO____SEVEN____SIX____SIX____ONE____FOUR____TWO__ or gp___ONE____ZERO____ZERO____SEVEN____FIVE____FIVE____NINE____TWO____EIGHT__ or gp___ONE____ZERO____ZERO____SEVEN____FIVE____SEVEN____FIVE____EIGHT____FIVE__ or gp___ONE____ZERO____ZERO____SEVEN____FIVE____SEVEN____TWO____NINE____EIGHT__ or gp___ONE____ZERO____ZERO____SIX____EIGHT____NINE____THREE____TWO____ZERO__ | -
MNXR101916: Sodium/ammonium proton antiporter | Sodium [cytosol] + Ammonium [extracellular] ⇌ Sodium [extracellular] + Ammonium [cytosol] | several | - | gp___ONE____ZERO____ZERO____SIX____EIGHT____NINE____THREE____TWO____ZERO__ or gp___ONE____ZERO____ZERO____SEVEN____FIVE____FIVE____NINE____TWO____EIGHT__ or gp___ONE____ZERO____ZERO____SEVEN____FIVE____SEVEN____TWO____NINE____EIGHT__ | -
MNXR159766: Efflux of N-desmethyl-rosuvastatin into bile | ATP [cytosol] + H2O [cytosol] + N-desmethyl-rosuvastatin [cytosol] → N-desmethyl-rosuvastatin [extracellular] + ADP [cytosol] + H+ [cytosol] + Phosphate [cytosol] | several | - | gp___ONE____ZERO____ZERO____SEVEN____SIX____ONE____FIVE____ZERO____THREE__ | -
MNXR101951: Ammonia transport via proton antiport | H+ [extracellular] + Ammonium [cytosol] ⇌ H+ [cytosol] + Ammonium [extracellular] | several | - | gp___ONE____ZERO____ZERO____SEVEN____FIVE____FOUR____SIX____EIGHT____EIGHT__ or gp___ONE____ZERO____ZERO____SEVEN____SIX____FOUR____THREE____NINE____NINE__ | -
MNXR102021: Transport of nervonylcoa into peroxisomes | ATP [cytosol] + H2O [cytosol] + Nervonyl coenzyme A [cytosol] → H+ [cytosol] + Phosphate [cytosol] + Nervonyl coenzyme A [compartment x] + ADP [cytosol] | several | - | gp___ONE____ZERO____ZERO____SEVEN____SIX____NINE____NINE____EIGHT____EIGHT__ or gp___ONE____ZERO____ZERO____SEVEN____FIVE____EIGHT____TWO____THREE____TWO__ | -
MNXR102140: Transport of 11-octadecenoyl carnitine into the mitochondrial matrix | 11-octadecenoyl carnitine [cytosol] ⇌ 11-octadecenoyl carnitine [mitochondrion] | several | - | gp___ONE____ZERO____ZERO____SEVEN____SIX____FIVE____ZERO____ZERO____ZERO__ | -
MNXR102151: Uptake of Vaccenic Acid | ATP [cytosol] + CoA [cytosol] + Vaccenic acid [extracellular] → AMP [cytosol] + 11-Octadecenoyl Coenzyme A [cytosol] + Diphosphate [cytosol] | several | - | gp___ONE____ZERO____ZERO____SEVEN____SEVEN____FOUR____NINE____FIVE____ZERO__ or gp___ONE____ZERO____ZERO____SEVEN____FIVE____FOUR____ONE____NINE____ZERO__ or gp___ONE____ZERO____ZERO____SEVEN____FIVE____TWO____ONE____TWO____NINE__ or gp___ONE____ZERO____ZERO____SEVEN____SIX____FIVE____EIGHT____SIX____FIVE__ or gp___ONE____ZERO____ZERO____SEVEN____SIX____FIVE____FIVE____SIX____SEVEN__ or gp___ONE____ZERO____ZERO____SEVEN____SEVEN____FOUR____ZERO____TWO____NINE__ | -
MNXR160154: Transport of 3-Hydroxyoctadecadienoyl Coenzyme A from Mitochondria into Cytosol | 3-Hydroxyoctadecadienoyl Coenzyme A [mitochondrion] ⇌ 3-Hydroxyoctadecadienoyl Coenzyme A [cytosol] | several | - | gp___ONE____ZERO____ZERO____SEVEN____SIX____ONE____SIX____FOUR____ONE__ | -
MNXR160156: Transport of Octadecenoyl Coenzyme A into Mitochondrial Matrix | Octadecenoyl Carnitine (Hypothetical, Position Of Double Bond Unknown) [cytosol] ⇌ Octadecenoyl Carnitine (Hypothetical, Position Of Double Bond Unknown) [mitochondrion] | several | - | gp___ONE____ZERO____ZERO____SEVEN____SIX____FIVE____ZERO____ZERO____ZERO__ | -
MNXR160163: Transport of L-Oleoylcarnitine | Sodium [cytosol] + Octadecenoyl carnitine [cytosol] → Sodium [extracellular] + Octadecenoyl carnitine [extracellular] | several | - | gp___ONE____ZERO____ZERO____SEVEN____SIX____TWO____ZERO____ONE____NINE__ | -
MNXR156956: Uptake of oxypurinol by hepatocytes | Oxypurinol [extracellular] ⇌ Oxypurinol [cytosol] | several | - | gp___ONE____ZERO____ZERO____SEVEN____FIVE____SEVEN____ZERO____FOUR____SIX__ | -
MNXR160215: Transport of 1-Alkyl 2-Acteylglycerol 3-Phosphocholine | ATP [cytosol] + H2O [cytosol] + 1-alkyl 2-acteylglycerol 3-phosphocholine (homo sapiens) [cytosol] → 1-alkyl 2-acteylglycerol 3-phosphocholine (homo sapiens) [extracellular] + ADP [cytosol] + H+ [cytosol] + Phosphate [cytosol] | several | - | gp___ONE____ZERO____ZERO____SIX____EIGHT____TWO____FIVE____THREE____FIVE__ or gp___ONE____ZERO____ZERO____SEVEN____SIX____ONE____TWO____TWO____SIX__ or gp___ONE____ZERO____ZERO____SEVEN____SIX____THREE____TWO____NINE____TWO__ or gp___ONE____ZERO____ZERO____SEVEN____FIVE____ONE____TWO____SIX____FIVE__ or gp___ONE____ZERO____ZERO____SEVEN____SEVEN____FOUR____SIX____ZERO____SEVEN__ | -
MNXR102380: 3'-Phosphoadenylyl sufate Golgi transport | 3'-Phosphoadenylyl sulfate [cytosol] ⇌ 3'-Phosphoadenylyl sulfate [Golgi apparatus] | several | - | gp___ONE____ZERO____ZERO____SEVEN____FIVE____EIGHT____TWO____SIX____NINE__ | -
MNXR102401: Phosphatidylcholine flippase | ATP [cytosol] + H2O [cytosol] + Phosphatidylcholine (homo sapiens) [mitochondrion] → ADP [cytosol] + Phosphatidylcholine (homo sapiens) [cytosol] + H+ [cytosol] + Phosphate [cytosol] | several | - | gp___ONE____ZERO____ZERO____SEVEN____SEVEN____FOUR____SIX____ZERO____SEVEN__ | -
MNXR160436: Phosphatidylcholine transporter | ATP [cytosol] + H2O [cytosol] + Phosphatidylcholine (homo sapiens) [cytosol] → Phosphatidylcholine (homo sapiens) [extracellular] + H+ [cytosol] + ADP [cytosol] + Phosphate [cytosol] | several | - | gp___ONE____ZERO____ZERO____SIX____EIGHT____TWO____FIVE____THREE____FIVE__ or gp___ONE____ZERO____ZERO____SEVEN____SIX____ONE____TWO____TWO____SIX__ | -
PCHLN225: Transport of 1-Docosahexenoylglycerophosphocholine (Delta 4, 7, 10, 13, 16, 19), Sn1-Lpc (22:6) | H2O [cytosol] + ATP [cytosol] + 1-Docosahexenoylglycerophosphocholine (Delta 4, 7, 10, 13, 16, 19), Sn1-Lpc (22:6) [cytosol] → ADP [cytosol] + H+ [cytosol] + 1-Docosahexenoylglycerophosphocholine (Delta 4, 7, 10, 13, 16, 19), Sn1-Lpc (22:6) [extracellular] + Phosphate [cytosol] | several | - | gp___ONE____ZERO____ZERO____SIX____EIGHT____TWO____FIVE____THREE____FIVE__ or gp___ONE____ZERO____ZERO____SEVEN____SIX____ONE____TWO____TWO____SIX__ or gp___ONE____ZERO____ZERO____SEVEN____SIX____THREE____TWO____NINE____TWO__ or gp___ONE____ZERO____ZERO____SEVEN____FIVE____ONE____TWO____SIX____FIVE__ or gp___ONE____ZERO____ZERO____SEVEN____SEVEN____FOUR____SIX____ZERO____SEVEN__ | -
PCHOL2OLE: Transport of 2-Oleoylglycerophosphocholine | ATP [cytosol] + H2O [cytosol] + 2-Oleoylglycerophosphocholine [cytosol] → 2-Oleoylglycerophosphocholine [extracellular] + ADP [cytosol] + H+ [cytosol] + Phosphate [cytosol] | several | - | gp___ONE____ZERO____ZERO____SIX____EIGHT____TWO____FIVE____THREE____FIVE__ or gp___ONE____ZERO____ZERO____SEVEN____SIX____ONE____TWO____TWO____SIX__ or gp___ONE____ZERO____ZERO____SEVEN____SIX____THREE____TWO____NINE____TWO__ or gp___ONE____ZERO____ZERO____SEVEN____FIVE____ONE____TWO____SIX____FIVE__ or gp___ONE____ZERO____ZERO____SEVEN____SEVEN____FOUR____SIX____ZERO____SEVEN__ or gp___ONE____ZERO____ZERO____SEVEN____FIVE____FIVE____ZERO____ZERO____FIVE__ or gp___ONE____ZERO____ZERO____SEVEN____FIVE____FOUR____FOUR____TWO____SIX__ or gp___ONE____ZERO____ZERO____SEVEN____SEVEN____ONE____SEVEN____FIVE____SIX__ or gp___ONE____ZERO____ZERO____SEVEN____FIVE____FOUR____ONE____THREE____SIX__ or gp___ONE____ZERO____ZERO____SEVEN____SEVEN____ZERO____EIGHT____NINE____FOUR__ or gp___ONE____ZERO____ZERO____SEVEN____FIVE____ONE____FOUR____TWO____ONE__ or gp___ONE____ZERO____ZERO____SEVEN____FIVE____ZERO____NINE____TWO____SEVEN__ or gp___ONE____ZERO____ZERO____SEVEN____SIX____ONE____FOUR____EIGHT____NINE__ or gp___ONE____ZERO____ZERO____SEVEN____SIX____SEVEN____THREE____TWO____FOUR__ | -
PCHOL2STE: Transport of 2-Stearoylglycerophosphocholine | ATP [cytosol] + H2O [cytosol] + 2-Stearoylglycerophosphocholine [cytosol] → 2-Stearoylglycerophosphocholine [extracellular] + ADP [cytosol] + H+ [cytosol] + Phosphate [cytosol] | several | - | gp___ONE____ZERO____ZERO____SIX____EIGHT____TWO____FIVE____THREE____FIVE__ or gp___ONE____ZERO____ZERO____SEVEN____SIX____ONE____TWO____TWO____SIX__ or gp___ONE____ZERO____ZERO____SEVEN____SIX____THREE____TWO____NINE____TWO__ or gp___ONE____ZERO____ZERO____SEVEN____FIVE____ONE____TWO____SIX____FIVE__ or gp___ONE____ZERO____ZERO____SEVEN____SEVEN____FOUR____SIX____ZERO____SEVEN__ or gp___ONE____ZERO____ZERO____SEVEN____FIVE____FIVE____ZERO____ZERO____FIVE__ or gp___ONE____ZERO____ZERO____SEVEN____FIVE____FOUR____FOUR____TWO____SIX__ or gp___ONE____ZERO____ZERO____SEVEN____SEVEN____ONE____SEVEN____FIVE____SIX__ or gp___ONE____ZERO____ZERO____SEVEN____FIVE____FOUR____ONE____THREE____SIX__ or gp___ONE____ZERO____ZERO____SEVEN____SEVEN____ZERO____EIGHT____NINE____FOUR__ or gp___ONE____ZERO____ZERO____SEVEN____FIVE____ONE____FOUR____TWO____ONE__ or gp___ONE____ZERO____ZERO____SEVEN____FIVE____ZERO____NINE____TWO____SEVEN__ or gp___ONE____ZERO____ZERO____SEVEN____SIX____ONE____FOUR____EIGHT____NINE__ or gp___ONE____ZERO____ZERO____SEVEN____SIX____SEVEN____THREE____TWO____FOUR__ | -
PCHOLEIC: Transport of 1-Eicosadienoylglycerophosphocholine (Delta 11, 14) | H2O [cytosol] + ATP [cytosol] + 1-Eicosadienoylglycerophosphocholine (Delta 11,14) [cytosol] → ADP [cytosol] + H+ [cytosol] + 1-Eicosadienoylglycerophosphocholine (Delta 11,14) [extracellular] + Phosphate [cytosol] | several | - | gp___ONE____ZERO____ZERO____SIX____EIGHT____TWO____FIVE____THREE____FIVE__ or gp___ONE____ZERO____ZERO____SEVEN____SIX____ONE____TWO____TWO____SIX__ or gp___ONE____ZERO____ZERO____SEVEN____SIX____THREE____TWO____NINE____TWO__ or gp___ONE____ZERO____ZERO____SEVEN____FIVE____ONE____TWO____SIX____FIVE__ or gp___ONE____ZERO____ZERO____SEVEN____SEVEN____FOUR____SIX____ZERO____SEVEN__ | -
PCHOLET: Transport of 1-Eicosatrienoylglycerophosphocholine (Delta 11, 14, 17) | ATP [cytosol] + H2O [cytosol] + 1-Eicosatrienoylglycerophosphocholine (Delta 11, 14, 17) [cytosol] → 1-Eicosatrienoylglycerophosphocholine (Delta 11, 14, 17) [extracellular] + ADP [cytosol] + H+ [cytosol] + Phosphate [cytosol] | several | - | gp___ONE____ZERO____ZERO____SIX____EIGHT____TWO____FIVE____THREE____FIVE__ or gp___ONE____ZERO____ZERO____SEVEN____SIX____ONE____TWO____TWO____SIX__ or gp___ONE____ZERO____ZERO____SEVEN____SIX____THREE____TWO____NINE____TWO__ or gp___ONE____ZERO____ZERO____SEVEN____FIVE____ONE____TWO____SIX____FIVE__ or gp___ONE____ZERO____ZERO____SEVEN____SEVEN____FOUR____SIX____ZERO____SEVEN__ | -
PCHOLLINL: Transport of 1-Linoleoylglycerophosphocholine (Delta 9, 12) | ATP [cytosol] + H2O [cytosol] + 1-Linoleoylglycerophosphocholine (Delta 9,12) [cytosol] → 1-Linoleoylglycerophosphocholine (Delta 9,12) [extracellular] + H+ [cytosol] + Phosphate [cytosol] + ADP [cytosol] | several | - | gp___ONE____ZERO____ZERO____SIX____EIGHT____TWO____FIVE____THREE____FIVE__ or gp___ONE____ZERO____ZERO____SEVEN____SIX____ONE____TWO____TWO____SIX__ or gp___ONE____ZERO____ZERO____SEVEN____SIX____THREE____TWO____NINE____TWO__ or gp___ONE____ZERO____ZERO____SEVEN____FIVE____ONE____TWO____SIX____FIVE__ or gp___ONE____ZERO____ZERO____SEVEN____SEVEN____FOUR____SIX____ZERO____SEVEN__ or gp___ONE____ZERO____ZERO____SEVEN____FIVE____FIVE____ZERO____ZERO____FIVE__ or gp___ONE____ZERO____ZERO____SEVEN____FIVE____FOUR____FOUR____TWO____SIX__ or gp___ONE____ZERO____ZERO____SEVEN____SEVEN____ONE____SEVEN____FIVE____SIX__ or gp___ONE____ZERO____ZERO____SEVEN____FIVE____FOUR____ONE____THREE____SIX__ or gp___ONE____ZERO____ZERO____SEVEN____SEVEN____ZERO____EIGHT____NINE____FOUR__ or gp___ONE____ZERO____ZERO____SEVEN____FIVE____ONE____FOUR____TWO____ONE__ or gp___ONE____ZERO____ZERO____SEVEN____FIVE____ZERO____NINE____TWO____SEVEN__ or gp___ONE____ZERO____ZERO____SEVEN____SIX____ONE____FOUR____EIGHT____NINE__ or gp___ONE____ZERO____ZERO____SEVEN____SIX____SEVEN____THREE____TWO____FOUR__ | -
PCHOLN183: Transport of 1-Octadeca-Trienoylglycerophosphocholine, Sn1-Lpc (18:3, Delta 9, 12, 15) | H2O [cytosol] + ATP [cytosol] + 1-Octadeca-Trienoylglycerophosphocholine, Sn1-Lpc (18:3, Delta 9, 12, 15) [cytosol] → ADP [cytosol] + H+ [cytosol] + 1-Octadeca-Trienoylglycerophosphocholine, Sn1-Lpc (18:3, Delta 9, 12, 15) [extracellular] + Phosphate [cytosol] | several | - | gp___ONE____ZERO____ZERO____SIX____EIGHT____TWO____FIVE____THREE____FIVE__ or gp___ONE____ZERO____ZERO____SEVEN____SIX____ONE____TWO____TWO____SIX__ or gp___ONE____ZERO____ZERO____SEVEN____SIX____THREE____TWO____NINE____TWO__ or gp___ONE____ZERO____ZERO____SEVEN____FIVE____ONE____TWO____SIX____FIVE__ or gp___ONE____ZERO____ZERO____SEVEN____SEVEN____FOUR____SIX____ZERO____SEVEN__ or gp___ONE____ZERO____ZERO____SEVEN____FIVE____FIVE____ZERO____ZERO____FIVE__ or gp___ONE____ZERO____ZERO____SEVEN____FIVE____FOUR____FOUR____TWO____SIX__ or gp___ONE____ZERO____ZERO____SEVEN____SEVEN____ONE____SEVEN____FIVE____SIX__ or gp___ONE____ZERO____ZERO____SEVEN____FIVE____FOUR____ONE____THREE____SIX__ or gp___ONE____ZERO____ZERO____SEVEN____SEVEN____ZERO____EIGHT____NINE____FOUR__ or gp___ONE____ZERO____ZERO____SEVEN____FIVE____ONE____FOUR____TWO____ONE__ or gp___ONE____ZERO____ZERO____SEVEN____FIVE____ZERO____NINE____TWO____SEVEN__ or gp___ONE____ZERO____ZERO____SEVEN____SIX____ONE____FOUR____EIGHT____NINE__ or gp___ONE____ZERO____ZERO____SEVEN____SIX____SEVEN____THREE____TWO____FOUR__ | -
PCHOLN224: Transport of 1-Docosatetraenoylglycerophosphocholine (Delta 7, 10, 13, 16), Sn1-Lpc (22:4) | ATP [cytosol] + H2O [cytosol] + 1-Docosatetraenoylglycerophosphocholine (Delta 7, 10, 13, 16), Sn1-Lpc (22:4) [cytosol] → 1-Docosatetraenoylglycerophosphocholine (Delta 7, 10, 13, 16), Sn1-Lpc (22:4) [extracellular] + ADP [cytosol] + H+ [cytosol] + Phosphate [cytosol] | several | - | gp___ONE____ZERO____ZERO____SIX____EIGHT____TWO____FIVE____THREE____FIVE__ or gp___ONE____ZERO____ZERO____SEVEN____SIX____ONE____TWO____TWO____SIX__ or gp___ONE____ZERO____ZERO____SEVEN____SIX____THREE____TWO____NINE____TWO__ or gp___ONE____ZERO____ZERO____SEVEN____FIVE____ONE____TWO____SIX____FIVE__ or gp___ONE____ZERO____ZERO____SEVEN____SEVEN____FOUR____SIX____ZERO____SEVEN__ or gp___ONE____ZERO____ZERO____SEVEN____FIVE____FIVE____ZERO____ZERO____FIVE__ or gp___ONE____ZERO____ZERO____SEVEN____FIVE____FOUR____FOUR____TWO____SIX__ or gp___ONE____ZERO____ZERO____SEVEN____SEVEN____ONE____SEVEN____FIVE____SIX__ or gp___ONE____ZERO____ZERO____SEVEN____FIVE____FOUR____ONE____THREE____SIX__ or gp___ONE____ZERO____ZERO____SEVEN____SEVEN____ZERO____EIGHT____NINE____FOUR__ or gp___ONE____ZERO____ZERO____SEVEN____FIVE____ONE____FOUR____TWO____ONE__ or gp___ONE____ZERO____ZERO____SEVEN____FIVE____ZERO____NINE____TWO____SEVEN__ or gp___ONE____ZERO____ZERO____SEVEN____SIX____ONE____FOUR____EIGHT____NINE__ or gp___ONE____ZERO____ZERO____SEVEN____SIX____SEVEN____THREE____TWO____FOUR__ | -
PCHOLN264: Transport of 1-Lignocericylglycerophosphocholine (24:0), Lysopc A C24 | H2O [cytosol] + 1-Lignocericylglycerophosphocholine (24:0), Lysopc A C24 [cytosol] + ATP [cytosol] → H+ [cytosol] + ADP [cytosol] + 1-Lignocericylglycerophosphocholine (24:0), Lysopc A C24 [extracellular] + Phosphate [cytosol] | several | - | gp___ONE____ZERO____ZERO____SIX____EIGHT____TWO____FIVE____THREE____FIVE__ or gp___ONE____ZERO____ZERO____SEVEN____SIX____ONE____TWO____TWO____SIX__ or gp___ONE____ZERO____ZERO____SEVEN____SIX____THREE____TWO____NINE____TWO__ or gp___ONE____ZERO____ZERO____SEVEN____FIVE____ONE____TWO____SIX____FIVE__ or gp___ONE____ZERO____ZERO____SEVEN____SEVEN____FOUR____SIX____ZERO____SEVEN__ | -
MNXR160435: Transport of O-Propanoylcarnitine | Sodium [cytosol] + Propionyl-carnitine [cytosol] → Sodium [extracellular] + Propionyl-carnitine [extracellular] | several | - | gp___ONE____ZERO____ZERO____SEVEN____SIX____TWO____ZERO____ONE____NINE__ | -
PE12: Transport of 1-Didecanoylglycerophosphoethanolamine (C12:0 Pe) | ATP [cytosol] + H2O [cytosol] + 1-Didecanoylglycerophosphoethanolamine (C12:0 Pe) [cytosol] → 1-Didecanoylglycerophosphoethanolamine (C12:0 Pe) [extracellular] + ADP [cytosol] + H+ [cytosol] + Phosphate [cytosol] | several | - | gp___ONE____ZERO____ZERO____SEVEN____SIX____ONE____ONE____SEVEN____ZERO__ or gp___ONE____ZERO____ZERO____SEVEN____FIVE____SIX____THREE____THREE____SIX__ | -
PE14: Transport of 1-Myristoylglycerophosphoethanolamine (C14:0 Pe) | H2O [cytosol] + ATP [cytosol] + 1-Myristoylglycerophosphoethanolamine (C14:0 Pe) [cytosol] → H+ [cytosol] + ADP [cytosol] + 1-Myristoylglycerophosphoethanolamine (C14:0 Pe) [extracellular] + Phosphate [cytosol] | several | - | gp___ONE____ZERO____ZERO____SEVEN____SIX____ONE____ONE____SEVEN____ZERO__ or gp___ONE____ZERO____ZERO____SEVEN____FIVE____SIX____THREE____THREE____SIX__ | -
PE15: Transport of 1-Pentadecanoylglycerophosphoethanolamine (C15:0 Pe) | ATP [cytosol] + 1-Pentadecanoylglycerophosphoethanolamine (C15:0 Pe) [cytosol] + H2O [cytosol] → 1-Pentadecanoylglycerophosphoethanolamine (C15:0 Pe) [extracellular] + ADP [cytosol] + H+ [cytosol] + Phosphate [cytosol] | several | - | gp___ONE____ZERO____ZERO____SEVEN____SIX____ONE____ONE____SEVEN____ZERO__ or gp___ONE____ZERO____ZERO____SEVEN____FIVE____SIX____THREE____THREE____SIX__ | -
PE161: Transport of 1-Hexadecenoylglycerophosphoethanolamine (C16:1 Pe, Delta 9) | ATP [cytosol] + H2O [cytosol] + 1-Hexadecenoylglycerophosphoethanolamine (C16:1 Pe, Delta 9) [cytosol] → H+ [cytosol] + 1-Hexadecenoylglycerophosphoethanolamine (C16:1 Pe, Delta 9) [extracellular] + ADP [cytosol] + Phosphate [cytosol] | several | - | gp___ONE____ZERO____ZERO____SEVEN____SIX____ONE____ONE____SEVEN____ZERO__ or gp___ONE____ZERO____ZERO____SEVEN____FIVE____SIX____THREE____THREE____SIX__ | -
PE17: Transport of 1-Heptadecanoylglycerophosphoethanolamine (C17:0 Pe) | H2O [cytosol] + ATP [cytosol] + 1-Heptadecanoylglycerophosphoethanolamine (C17:0 Pe) [cytosol] → H+ [cytosol] + 1-Heptadecanoylglycerophosphoethanolamine (C17:0 Pe) [extracellular] + ADP [cytosol] + Phosphate [cytosol] | several | - | gp___ONE____ZERO____ZERO____SEVEN____SIX____ONE____ONE____SEVEN____ZERO__ or gp___ONE____ZERO____ZERO____SEVEN____FIVE____SIX____THREE____THREE____SIX__ | -
MNXR102477: Phosphatidylethanolamine flippase | ATP [cytosol] + H2O [cytosol] + Phosphatidylethanolamine (homo sapiens) [extracellular] → Phosphatidylethanolamine (homo sapiens) [cytosol] + ADP [cytosol] + H+ [cytosol] + Phosphate [cytosol] | several | - | gp___ONE____ZERO____ZERO____SEVEN____FIVE____SIX____NINE____SEVEN____FIVE__ or gp___ONE____ZERO____ZERO____SEVEN____SEVEN____FOUR____SIX____ZERO____SEVEN__ or gp___ONE____ZERO____ZERO____SIX____EIGHT____TWO____FIVE____THREE____FIVE__ | -
MNXR102479: Phosphatidylethanolamine flippase | ATP [cytosol] + H2O [cytosol] + Phosphatidylethanolamine (homo sapiens) [cytosol] → H+ [cytosol] + ADP [cytosol] + Phosphatidylethanolamine (homo sapiens) [mitochondrion] + Phosphate [cytosol] | several | - | gp___ONE____ZERO____ZERO____SEVEN____FIVE____SIX____NINE____SEVEN____FIVE__ or gp___ONE____ZERO____ZERO____SEVEN____SEVEN____FOUR____SIX____ZERO____SEVEN__ | -
MNXR102505: Transport of Lysophosphatidylethanolamine | 2 Phosphatidylethanolamine (homo sapiens) [cytosol] ⇌ 2 Phosphatidylethanolamine (homo sapiens) [endoplasmic reticulum] | several | - | gp___ONE____ZERO____ZERO____SEVEN____SIX____NINE____ONE____ZERO____FOUR__ | -
PELPALM: Transport of 1-Palmitoylglycerophosphoethanolamine | ATP [cytosol] + H2O [cytosol] + 1-Palmitoylglycerophosphoethanolamine [cytosol] → 1-Palmitoylglycerophosphoethanolamine [extracellular] + ADP [cytosol] + H+ [cytosol] + Phosphate [cytosol] | several | - | gp___ONE____ZERO____ZERO____SEVEN____SIX____ONE____ONE____SEVEN____ZERO__ or gp___ONE____ZERO____ZERO____SEVEN____FIVE____SIX____THREE____THREE____SIX__ | -
PESTE: Transport of 1-Stearoylglycerophosphoethanolamine | ATP [cytosol] + H2O [cytosol] + 1-Stearoylglycerophosphoethanolamine [cytosol] → 1-Stearoylglycerophosphoethanolamine [extracellular] + ADP [cytosol] + H+ [cytosol] + Phosphate [cytosol] | several | - | gp___ONE____ZERO____ZERO____SEVEN____SIX____ONE____ONE____SEVEN____ZERO__ or gp___ONE____ZERO____ZERO____SEVEN____FIVE____SIX____THREE____THREE____SIX__ | -
MNXR160560: Phosphatidylglycerol Transport by ABCa3 | H2O [cytosol] + ATP [cytosol] + Phosphatidylglycerol (homo sapiens) [cytosol] → H+ [cytosol] + ADP [cytosol] + Phosphatidylglycerol (homo sapiens) [extracellular] + Phosphate [cytosol] | several | - | gp___ONE____ZERO____ZERO____SEVEN____SEVEN____ZERO____SEVEN____FOUR____NINE__ | -
MNXR160639: Transport of PheAsnMet, Extracellular | Phenylalanyl-Asparaginyl-Methionine [extracellular] + H+ [extracellular] ⇌ Phenylalanyl-Asparaginyl-Methionine [cytosol] + H+ [cytosol] | several | - | gp___ONE____ZERO____ZERO____SEVEN____SIX____ZERO____EIGHT____TWO____SIX__ or gp___ONE____ZERO____ZERO____SEVEN____SIX____SIX____ZERO____ZERO____ONE__ | -
MNXR160641: Transport of PheAsp, Extracellular | Phenylalanyl-Aspartate [extracellular] + H+ [extracellular] ⇌ Phenylalanyl-Aspartate [cytosol] + H+ [cytosol] | several | - | gp___ONE____ZERO____ZERO____SEVEN____SIX____ZERO____EIGHT____TWO____SIX__ or gp___ONE____ZERO____ZERO____SEVEN____SIX____SIX____ZERO____ZERO____ONE__ | -
MNXR160644: Transport of PheGlnPhe, Extracellular | Phenylalanyl-Glutaminyl-Phenylalanine [extracellular] + H+ [extracellular] ⇌ Phenylalanyl-Glutaminyl-Phenylalanine [cytosol] + H+ [cytosol] | several | - | gp___ONE____ZERO____ZERO____SEVEN____SIX____ZERO____EIGHT____TWO____SIX__ or gp___ONE____ZERO____ZERO____SEVEN____SIX____SIX____ZERO____ZERO____ONE__ | -
MNXR160647: Transport of PheLeuAsp, Extracellular | Phenylalanyl-Leucyl-Aspartate [extracellular] + H+ [extracellular] ⇌ Phenylalanyl-Leucyl-Aspartate [cytosol] + H+ [cytosol] | several | - | gp___ONE____ZERO____ZERO____SEVEN____SIX____ZERO____EIGHT____TWO____SIX__ or gp___ONE____ZERO____ZERO____SEVEN____SIX____SIX____ZERO____ZERO____ONE__ | -
MNXR160649: Transport of PheLeuHis, Extracellular | Phenylalanyl-Leucyl-Histidine [extracellular] + H+ [extracellular] ⇌ Phenylalanyl-Leucyl-Histidine [cytosol] + H+ [cytosol] | several | - | gp___ONE____ZERO____ZERO____SEVEN____SIX____ZERO____EIGHT____TWO____SIX__ or gp___ONE____ZERO____ZERO____SEVEN____SIX____SIX____ZERO____ZERO____ONE__ | -
MNXR160651: Transport of PheLeu, Extracellular | Phenylalanyl-Leucine [extracellular] + H+ [extracellular] ⇌ Phenylalanyl-Leucine [cytosol] + H+ [cytosol] | several | - | gp___ONE____ZERO____ZERO____SEVEN____SIX____ZERO____EIGHT____TWO____SIX__ or gp___ONE____ZERO____ZERO____SEVEN____SIX____SIX____ZERO____ZERO____ONE__ | -
MNXR160653: Transport of PheLysAla, Extracellular | Phenylalanyl-Lysyl-Alanine [extracellular] + H+ [extracellular] ⇌ Phenylalanyl-Lysyl-Alanine [cytosol] + H+ [cytosol] | several | - | gp___ONE____ZERO____ZERO____SEVEN____SIX____ZERO____EIGHT____TWO____SIX__ or gp___ONE____ZERO____ZERO____SEVEN____SIX____SIX____ZERO____ZERO____ONE__ | -
MNXR160655: Transport of PheLysPro, Extracellular | Phenylalanyl-Lysyl-Proline [extracellular] + H+ [extracellular] ⇌ Phenylalanyl-Lysyl-Proline [cytosol] + H+ [cytosol] | several | - | gp___ONE____ZERO____ZERO____SEVEN____SIX____ZERO____EIGHT____TWO____SIX__ or gp___ONE____ZERO____ZERO____SEVEN____SIX____SIX____ZERO____ZERO____ONE__ | -
MNXR160659: Transport of PhePheAsn, Extracellular | Phenylalanyl-Phenylalaninyl-Asparagine [extracellular] + H+ [extracellular] ⇌ Phenylalanyl-Phenylalaninyl-Asparagine [cytosol] + H+ [cytosol] | several | - | gp___ONE____ZERO____ZERO____SEVEN____SIX____ZERO____EIGHT____TWO____SIX__ or gp___ONE____ZERO____ZERO____SEVEN____SIX____SIX____ZERO____ZERO____ONE__ | -
MNXR160661: Transport of PhePheThr, Extracellular | Phenylalanyl-Phenylalaninyl-Threonine [extracellular] + H+ [extracellular] ⇌ Phenylalanyl-Phenylalaninyl-Threonine [cytosol] + H+ [cytosol] | several | - | gp___ONE____ZERO____ZERO____SEVEN____SIX____ZERO____EIGHT____TWO____SIX__ or gp___ONE____ZERO____ZERO____SEVEN____SIX____SIX____ZERO____ZERO____ONE__ | -
MNXR160662: Transport of PhePhe, Extracellular | Phenylalanyl-Phenylalanine [extracellular] + H+ [extracellular] ⇌ Phenylalanyl-Phenylalanine [cytosol] + H+ [cytosol] | several | - | gp___ONE____ZERO____ZERO____SEVEN____SIX____ZERO____EIGHT____TWO____SIX__ or gp___ONE____ZERO____ZERO____SEVEN____SIX____SIX____ZERO____ZERO____ONE__ | -
MNXR160664: Transport of PheProArg, Extracellular | Phenylalanyl-Prolyl-Arginine [extracellular] + H+ [extracellular] ⇌ Phenylalanyl-Prolyl-Arginine [cytosol] + H+ [cytosol] | several | - | gp___ONE____ZERO____ZERO____SEVEN____SIX____ZERO____EIGHT____TWO____SIX__ or gp___ONE____ZERO____ZERO____SEVEN____SIX____SIX____ZERO____ZERO____ONE__ | -
MNXR160667: Transport of PheSerTrp, Extracellular | Phenylalanyl-Seryl-Tryptophan [extracellular] + H+ [extracellular] ⇌ Phenylalanyl-Seryl-Tryptophan [cytosol] + H+ [cytosol] | several | - | gp___ONE____ZERO____ZERO____SEVEN____SIX____ZERO____EIGHT____TWO____SIX__ or gp___ONE____ZERO____ZERO____SEVEN____SIX____SIX____ZERO____ZERO____ONE__ | -
MNXR160671: Transport of PheThrLys, Extracellular | Phenylalanyl-Threonyl-Lysine [extracellular] + H+ [extracellular] ⇌ Phenylalanyl-Threonyl-Lysine [cytosol] + H+ [cytosol] | several | - | gp___ONE____ZERO____ZERO____SEVEN____SIX____ZERO____EIGHT____TWO____SIX__ or gp___ONE____ZERO____ZERO____SEVEN____SIX____SIX____ZERO____ZERO____ONE__ | -
MNXR160673: Transport of PheTrpLeu, Extracellular | Phenylalanyl-Tryptophanyl-Leucine [extracellular] + H+ [extracellular] ⇌ Phenylalanyl-Tryptophanyl-Leucine [cytosol] + H+ [cytosol] | several | - | gp___ONE____ZERO____ZERO____SEVEN____SIX____ZERO____EIGHT____TWO____SIX__ or gp___ONE____ZERO____ZERO____SEVEN____SIX____SIX____ZERO____ZERO____ONE__ | -
MNXR160675: Transport of PhetyrGln, Extracellular | Phenylalanyl-Tyrosinyl-Glutamine [extracellular] + H+ [extracellular] ⇌ Phenylalanyl-Tyrosinyl-Glutamine [cytosol] + H+ [cytosol] | several | - | gp___ONE____ZERO____ZERO____SEVEN____SIX____ZERO____EIGHT____TWO____SIX__ or gp___ONE____ZERO____ZERO____SEVEN____SIX____SIX____ZERO____ZERO____ONE__ | -
MNXR160677: Transport of PhetyrLys, Extracellular | Phenylalanyl-Tyrosinyl-Lysine [extracellular] + H+ [extracellular] ⇌ Phenylalanyl-Tyrosinyl-Lysine [cytosol] + H+ [cytosol] | several | - | gp___ONE____ZERO____ZERO____SEVEN____SIX____ZERO____EIGHT____TWO____SIX__ or gp___ONE____ZERO____ZERO____SEVEN____SIX____SIX____ZERO____ZERO____ONE__ | -
MNXR160679: Transport of Phetyr, Extracellular | Phenylalanyl-Tyrosine [extracellular] + H+ [extracellular] ⇌ Phenylalanyl-Tyrosine [cytosol] + H+ [cytosol] | several | - | gp___ONE____ZERO____ZERO____SEVEN____SIX____ZERO____EIGHT____TWO____SIX__ or gp___ONE____ZERO____ZERO____SEVEN____SIX____SIX____ZERO____ZERO____ONE__ | -